Nitrogen metabolism - Corynebacterium glutamicum ATCC 13032 (Kyowa Hakko)
KEGG pathway cgl00910
Organism: Corynebacterium glutamicum ATCC 13032 (Kyowa Hakko) (Prokaryotes > Bacteria > Actinomycetota > Corynebacterium)
Derived from the reference map by orthology, which does not show that the pathway is active here.
Class: Metabolism > Energy metabolism

[Dissimilatory nitrate reduction, nitrate => ammonia (module M00530, partly present)]
1. Nitrate => Nitrite. Nitrite + Acceptor + H2O <=> Nitrate + Reduced acceptor (R00798, EC 1.7.99.-). Catalysed by nitrate reductase / nitrite oxidoreductase, alpha subunit: Cgl1189; nitrate reductase / nitrite oxidoreductase, beta subunit: Cgl1188; nitrate reductase gamma subunit: Cgl1186. Alternatively: Nitrate + Hydroquinone <=> Nitrite + Quinone + H2O (R09497, EC 1.7.5.1). Catalysed by nitrate reductase / nitrite oxidoreductase, alpha subunit: Cgl1189; nitrate reductase / nitrite oxidoreductase, beta subunit: Cgl1188; nitrate reductase gamma subunit: Cgl1186.
2. Nitrite => Ammonia. Reaction R00787 or R05712. No gene is listed for this step.

[Further reactions]
* Ammonia => L-Glutamine. ATP + L-Glutamate + Ammonia <=> ADP + Orthophosphate + L-Glutamine (R00253, EC 6.3.1.2). Catalysed by glutamine synthetase: Cgl2214, Cgl2229.
* L-Glutamate <=> Ammonia. L-Glutamate + NADP+ + H2O <=> 2-Oxoglutarate + Ammonia + NADPH + H+ (R00248, EC 1.4.1.13, 1.4.1.4). Catalysed by glutamate dehydrogenase (NADP+): Cgl2079; glutamate synthase (NADPH) large chain: Cgl0184; glutamate synthase (NADPH) small chain: Cgl0185.
* L-Glutamine => L-Glutamate. 2 L-Glutamate + NADP+ <=> L-Glutamine + 2-Oxoglutarate + NADPH + H+ (R00114, EC 1.4.1.13). Catalysed by glutamate synthase (NADPH) large chain: Cgl0184; glutamate synthase (NADPH) small chain: Cgl0185.
* CO2 => HCO3-. HCO3- + H+ <=> CO2 + H2O (R10092, EC 4.2.1.1). Catalysed by carbonic anhydrase: Cgl2670.
* 2-Nitropropane => Nitrite. Ethylnitronate + Oxygen + Reduced FMN <=> Acetaldehyde + Nitrite + FMN + H2O (R00025, EC 1.13.12.16). Catalysed by nitronate monooxygenase: Cgl0936.

[Other genes on the map]
* Cgl1190: MFS transporter, NNP family, nitrate/nitrite transporter [K02575]
* Cgl1277: nitrate/nitrite transport system substrate-binding protein [K15576]
